Pathway: Protein export - Brevundimonas sp. NIBR11
KEGG pathway bren03060
Organism: Brevundimonas sp. NIBR11 (Prokaryotes > Bacteria > Alphaproteobacteria > Brevundimonas)
Genes are placed on KEGG's reference pathway by orthology. The organism may not use every step.
Only part of this genome's gene assignments is listed here.
Class: Genetic Information Processing > Folding, sorting and degradation

## Genes
  secA (KKHFBJBL_02687): preprotein translocase subunit SecA [K03070; EC 7.4.2.8]
  secB (KKHFBJBL_02902): preprotein translocase subunit SecB [K03071]
  secE (KKHFBJBL_01937): preprotein translocase subunit SecE [K03073]
  secF (KKHFBJBL_00991): preprotein translocase subunit SecF [K03074]
  secY (KKHFBJBL_01070): preprotein translocase subunit SecY [K03076]
  lspA (KKHFBJBL_01564): signal peptidase II [K03101; EC 3.4.23.36]
  ffh (KKHFBJBL_00007): signal recognition particle subunit SRP54 [K03106; EC 3.6.5.4]
  ftsY (KKHFBJBL_02720): fused signal recognition particle receptor [K03110]
  tatA (KKHFBJBL_01262): sec-independent protein translocase protein TatA [K03116]
  tatB (KKHFBJBL_01263): sec-independent protein translocase protein TatB [K03117]
  tatC (KKHFBJBL_01264): sec-independent protein translocase protein TatC [K03118]
  yidC (KKHFBJBL_00072): YidC/Oxa1 family membrane protein insertase [K03217]
